Terpenoid backbone biosynthesis in an organism or community that the file does not name
Subsystem of bin15_IDBA_re-assembly_contigs.fa_assembly.RAST.mdl (vicru93/Community-scale-metabolic-modelling-in-AD), a genome-scale metabolic model of an organism or community that the file does not name. It holds 12 reactions and 10 genes.
The model file names no subsystems; reactions are grouped by the subsystem or pathway that their identifiers have in BiGG, VMH, KEGG or MetaCyc, so a group may be only a fragment of its pathway.

1. 1-Deoxy-D-xylulose-5-phosphate isomeroreductase (rxn03958_c0), EC 1.1.1.267
   NADP + 2-C-methyl-D-erythritol4-phosphate <=> NADPH + H+ + 1-deoxy-D-xylulose5-phosphate  (cytosol)
   Genes: bin15_IDBA_re-assembly_contigs.fa_assembly.RAST.CDS.260 and bin15_IDBA_re-assembly_contigs.fa_assembly.RAST.CDS.261 and bin15_IDBA_re-assembly_contigs.fa_assembly.RAST.CDS.261_mRNA and bin15_IDBA_re-assembly_contigs.fa_assembly.RAST.CDS.260_mRNA

2. CTP: 2-C-Methyl-D-erythritol 4-phosphate cytidylyltransferase (rxn03907_c0), EC 2.7.7.60
   CTP + 2-C-methyl-D-erythritol4-phosphate => PPi + 4--cytidine5-diphospho-2-C-methyl-D-erythritol  (cytosol)
   Genes: bin15_IDBA_re-assembly_contigs.fa_assembly.RAST.CDS.1356_mRNA and bin15_IDBA_re-assembly_contigs.fa_assembly.RAST.CDS.1356

3. ATP:4-(Cytidine 5'-diphospho)-2-C-methyl-D-erythritol 2-phosphotransferase (rxn03908_c0), EC 2.7.1.148
   ATP + 4--cytidine5-diphospho-2-C-methyl-D-erythritol => ADP + H+ + 2-phospho-4--cytidine5-diphospho-2-C-methyl-D-erythritol  (cytosol)
   Genes: bin15_IDBA_re-assembly_contigs.fa_assembly.RAST.CDS.323_mRNA and bin15_IDBA_re-assembly_contigs.fa_assembly.RAST.CDS.323

4. 2-Phospho-4-(cytidine 5'-diphospho)-2-C-methyl-D-erythritol CMP-lyase (cyclizing) (rxn03910_c0), EC 4.6.1.12
   2-phospho-4--cytidine5-diphospho-2-C-methyl-D-erythritol <=> CMP + 2-C-methyl-D-erythritol2-4-cyclodiphosphate  (cytosol)
   Genes: bin15_IDBA_re-assembly_contigs.fa_assembly.RAST.CDS.177 and bin15_IDBA_re-assembly_contigs.fa_assembly.RAST.CDS.177_mRNA

5. (R)-Mevalonate:NADP+ oxidoreductase (CoA acylating) (rxn01501_c0), EC 1.1.1.34
   HMG-CoA + 2 NADPH + 2 H+ => Mevalonic acid + 2 NADP + CoA  (cytosol)

6. ATP:(R)-mevalonate 5-phosphotransferase (rxn01607_c0), EC 2.7.1.36
   ATP + Mevalonic acid => 5-phosphomevalonate + ADP + H+  (cytosol)

7. ATP:(R)-5-phosphomevalonate phosphotransferase (rxn02322_c0), EC 2.7.4.2
   ATP + H+ + 5-phosphomevalonate => ADP + 5-diphosphomevalonate  (cytosol)

8. ATP:(R)-5-diphosphomevalonate carboxy-lyase (adding ATP; isopentenyl-diphosphate-forming) (rxn00829_c0), EC 4.1.1.33
   5-diphosphomevalonate + ATP => ADP + Phosphate + CO2 + Isopentenyldiphosphate  (cytosol)

9. Isopentenyl-diphosphate delta3-delta2-isomerase (rxn00830_c0), EC 5.3.3.2
   Isopentenyldiphosphate => DMAPP  (cytosol)

10. Dimethylallyl-diphosphate:isopentenyl-diphosphate (rxn01213_c0), EC 2.5.1.1
   Isopentenyldiphosphate + DMAPP => Geranyldiphosphate + PPi + H+  (cytosol)

11. Geranyl-diphosphate:isopentenyl-diphosphate geranyltrans-transferase (rxn01466_c0), EC 2.5.1.10
   Isopentenyldiphosphate + Geranyldiphosphate => PPi + H+ + Farnesyldiphosphate  (cytosol)

12. (2E,6E)-farnesyl-diphosphate:isopentenyl-diphosphate farnesyltranstransferase (adding 3 isopentenyl units) (rxn13477_c0), EC 2.5.1.83
   3 Isopentenyldiphosphate + Farnesyldiphosphate => 3 PPi + 3 H+ + all-trans-Hexaprenyl diphosphate  (cytosol)